pyruvate fermentation to butanol I in an organism or community that the file does not name
Subsystem of SRR22360833_bin.13 (ParkinsonLab/Chicken_microbiome), a genome-scale metabolic model of an organism or community that the file does not name. It holds 6 reactions and 4 genes.

- NADP + Ethanol <-> H+ + Acetaldehyde + NADPH in the cytosol. Ethanol:NADP+ oxidoreductase (EC 1.1.1.2), encoded by k141_166830_1403_351 or k141_52591_953_3.
- NADP + Glycerol <-> H+ + NADPH + D-Glyceraldehyde in the cytosol. Glycerol:NADP+ oxidoreductase (EC 1.1.1.2), encoded by k141_151950_474_1061 or k141_166830_1403_351 or k141_52591_953_3.
- NAD + CoA + Butanal <-> H+ + NADH + Butyryl-CoA in the cytosol. butanal:NAD+ oxidoreductase (CoA-acylating) (EC 1.2.1.57), encoded by k141_102808_3246_5852.
- CoA + NADP + Butanal <-> H+ + NADPH + Butyryl-CoA in the cytosol. butanal:NADP+ oxidoreductase (CoA-acylating) (EC 1.2.1.57), encoded by k141_102808_3246_5852.
- NADP + Tryptophol <-> H+ + NADPH + Indoleacetaldehyde in the cytosol. indole-3-ethanol:NADP+ oxidoreductase (EC 1.1.1.2), encoded by k141_166830_1403_351 or k141_52591_953_3.
- NADP + 6-Hydroxyhexanoate <-> H+ + NADPH + 6-Oxohexanoate in the cytosol. 6-Hydroxyhexanoate:NADP+ oxidoreductase (EC 1.1.1.2), encoded by k141_166830_1403_351 or k141_52591_953_3.

Genes: k141_166830_1403_351, k141_52591_953_3, k141_151950_474_1061, k141_102808_3246_5852